Folate Metabolism in an organism or community that the file does not name
Subsystem of SRR9220585.asm1 (Gibbons-Lab/2021_microbiome_course_data), a genome-scale metabolic model of an organism or community that the file does not name. It holds 19 reactions and 54 genes.
The model file names no subsystems; reactions are grouped by the subsystem or pathway that their identifiers have in BiGG, VMH, KEGG or MetaCyc, so a group may be only a fragment of its pathway.

1. Alkaline phosphatase  Dihydroneopterin (AKP1), EC 3.1.3.1
   2-Amino-4-hydroxy-6-(erythro-1,2,3-trihydroxypropyl)dihydropteridine triphosphate + 3 H2O => Dihydroneopterin + 2 H+ + 3 Phosphate  (cytosol)
   Genes: k141_1770_12 or k141_1865_9 or k141_1990_133 or k141_36_99 or k141_744_34

2. Folate reductase (FOLR2), EC 1.5.1.3
   Folate + Nicotinamide adenine dinucleotide phosphate - reduced + H+ => 7,8-Dihydrofolate + Nicotinamide adenine dinucleotide phosphate  (cytosol)
   Genes: k141_1150_18 or k141_2064_4 or k141_528_218

3. Formimidoyltransferase cyclodeaminase reversible (FTCD), EC 4.3.1.4
   5-Formiminotetrahydrofolate + 2 H+ => 5,10-Methenyltetrahydrofolate + Ammonium  (cytosol)
   Genes: k141_1966_79 or k141_1966_81 or k141_662_4

4. Methenyltetrahydrofolate cyclohydrolase (MTHFC), EC 1.5.1.15, 3.5.4.9
   H2O + 5,10-Methenyltetrahydrofolate <=> 10-Formyltetrahydrofolate + H+  (cytosol)
   Genes: k141_1519_5 or k141_1620_151 or k141_1966_81 or k141_229_18 or k141_27_62 or k141_420_3 or k141_877_11

5. Formyltetrahydrofolate deformylase (FTHFD), EC 3.5.1.10
   10-Formyltetrahydrofolate + H2O => Formate + H+ + 5,6,7,8-Tetrahydrofolate  (cytosol)
   Genes: k141_163_5 or k141_718_1 or k141_722_10

6. Formate-tetrahydrofolate ligase (FTHFLi), EC 6.3.4.3
   ATP + Formate + 5,6,7,8-Tetrahydrofolate => 10-Formyltetrahydrofolate + ADP + Phosphate  (cytosol)
   Genes: k141_1519_5 or k141_1620_151 or k141_229_18

7. Glycine Cleavage System (GLYCL), EC 1.4.4.2, 1.8.1.4, 2.1.2.10
   Glycine + Nicotinamide adenine dinucleotide + 5,6,7,8-Tetrahydrofolate => CO2 + 5,10-Methylenetetrahydrofolate + Nicotinamide adenine dinucleotide - reduced + Ammonium  (cytosol)
   Genes: k141_636_61 or (k141_1195_5 and k141_1726_84 and k141_1726_85 and k141_528_282) or (k141_1195_5 and k141_1740_27 and k141_575_3 and k141_912_27) or (k141_1195_5 and k141_1740_27 and k141_636_61 and k141_912_27) or (k141_1726_83 and k141_1726_84 and k141_1726_85 and k141_528_282)

8. Methylenetetrahydrofolate dehydrogenase (NADP) (MTHFD), EC 1.5.1.5
   5,10-Methylenetetrahydrofolate + Nicotinamide adenine dinucleotide phosphate <=> 5,10-Methenyltetrahydrofolate + Nicotinamide adenine dinucleotide phosphate - reduced  (cytosol)
   Genes: k141_1519_5 or k141_1620_151 or k141_229_18 or k141_27_62 or k141_877_11

9. Methenyltetrahydrofolate cyclohydrolase (MTHFC_1), EC 1.5.1.15, 3.5.4.9
   H2O + 5,10-Methenyltetrahydrofolate => 10-Formyltetrahydrofolate + H+  (cytosol)
   Genes: k141_877_11

10. Tetrahydrofolate aminomethyltransferase (THFAT), EC 2.1.2.10
   H2O + 5,10-Methenyltetrahydrofolate => 5-Formyltetrahydrofolate + H+  (cytosol)
   Genes: k141_1195_5 or k141_33_103

11. Aminomethyltransferase (FOMETRi), EC 2.1.2.10
   5-Formyltetrahydrofolate + H+ => H2O + 5,10-Methenyltetrahydrofolate  (cytosol)
   Genes: k141_1195_5 or k141_1726_76 or k141_1726_83 or k141_300_32 or k141_785_12

12. 5 formethyltetrahydrofolate cyclo ligase (FTHFCL), EC 6.3.3.2
   5-Formyltetrahydrofolate + ATP => ADP + 5,10-Methenyltetrahydrofolate + Phosphate  (cytosol)
   Genes: k141_1726_76 or k141_1746_147 or k141_1843_7

13. 5-Formyltetrahydrofolate (GLUFT), EC 2.1.2.5
   5-Formyltetrahydrofolate + L-Glutamate => N-Formyl-L-glutamate + 5,6,7,8-Tetrahydrofolate  (cytosol)
   Genes: k141_1966_79

14. Methylenetetrahydrofolate dehydrogenase  NAD (MTHFD2i), EC 1.5.1.15
   5,10-Methylenetetrahydrofolate + Nicotinamide adenine dinucleotide => 5,10-Methenyltetrahydrofolate + Nicotinamide adenine dinucleotide - reduced  (cytosol)
   Genes: k141_229_18 or k141_597_16

15. 5,10-methylenetetrahydrofolate reductase (NADH) (MTHFR2), EC 1.5.1.20
   2 H+ + 5,10-Methylenetetrahydrofolate + Nicotinamide adenine dinucleotide - reduced => 5-Methyltetrahydrofolate + Nicotinamide adenine dinucleotide  (cytosol)
   Genes: k141_360_116

16. 5 10 methylenetetrahydrofolatereductase  NADPH (MTHFR3), EC 1.5.1.20
   2 H+ + 5,10-Methylenetetrahydrofolate + Nicotinamide adenine dinucleotide phosphate - reduced => 5-Methyltetrahydrofolate + Nicotinamide adenine dinucleotide phosphate  (cytosol)
   Genes: k141_1229_6 or k141_251_154 or k141_360_116 or k141_597_8

17. Glycolaldehyde dehydrogenase (GCALDD), EC 1.2.1.21
   Glycolaldehyde + H2O + Nicotinamide adenine dinucleotide => Glycolate + 2 H+ + Nicotinamide adenine dinucleotide - reduced  (cytosol)
   Genes: k141_1558_54 or k141_1644_43 or k141_456_31 or k141_528_115 or k141_7_11 or k141_91_39 or k141_91_95

18. 2-amino-4-hydroxy-6-hydroxymethyldihydropteridine diphosphokinase (HPPK)
   2 Amino 4 hydroxy 6 hydroxymethyl 7 8 dihydropteridine + ATP => 2 Amino 4 hydroxy 6 hydroxymethyl 7 8 dihydropteridine diphosphate + AMP + H+  (cytosol)
   Genes: k141_103_3 or k141_1110_117 or k141_1792_164 or k141_408_3 or k141_528_308 or k141_832_5

19. Dihydropteroate synthase (FOLD3), EC 2.5.1.15
   2 Amino 4 hydroxy 6 hydroxymethyl 7 8 dihydropteridine diphosphate + 4-Aminobenzoate => Dihydropteroate + Diphosphate  (cytosol)
   Genes: k141_103_3 or k141_1505_9 or k141_1792_164

Genes: k141_1770_12, k141_1865_9, k141_1990_133, k141_36_99, k141_744_34, k141_103_3, k141_1505_9, k141_1792_164, k141_1150_18, k141_2064_4, k141_528_218, k141_1195_5, k141_1726_76, k141_1726_83, k141_300_32, k141_785_12, k141_1966_79, k141_1966_81, k141_662_4, k141_1746_147, k141_1843_7, k141_163_5, k141_718_1, k141_722_10, k141_1519_5, k141_1620_151, k141_229_18, k141_1558_54, k141_1644_43, k141_456_31, k141_528_115, k141_7_11, k141_91_39, k141_91_95, k141_636_61, k141_1726_84, k141_1726_85, k141_528_282, k141_1740_27, k141_575_3, k141_912_27, k141_1110_117, k141_408_3, k141_528_308, k141_832_5, k141_27_62, k141_420_3, k141_877_11, k141_597_16, k141_360_116, k141_1229_6, k141_251_154, k141_597_8, k141_33_103